Fatty acid biosynthesis in Helcococcus kunzii
Subsystem of 40091.23 (emmamglass/Bacterial_Pathogens_GENRE_Database), a genome-scale metabolic model of Helcococcus kunzii. It holds 11 reactions and 2 genes.
The model file names no subsystems; reactions are grouped by the subsystem or pathway that their identifiers have in BiGG, VMH, KEGG or MetaCyc, so a group may be only a fragment of its pathway.
Gene identifiers with a prefix, such as dwd:DSCW_59060, appear to be sequence matches in KEGG and can belong to other species.

1. (3R)-3-Hydroxypalmitoyl-[acyl-carrier-protein]:NADP+ oxidoreductase, EC 1.1.1.100, 2.3.1.85, 2.3.1.86
   R-3-hydroxypalmitoyl-acyl-carrierprotein- + NADP + 2 H+ <-> 3-oxohexadecanoyl-acp + NADPH  (cytosol)
   Genes: dwd:DSCW_59060

2. 3-Oxo-Dodecanoyl-[Acyl-Carrier Protein] Reductase, EC 1.1.1.100, 2.3.1.85, 2.3.1.86
   D-3-Hydroxydodecanoyl-[acp] + NADP <-> 3-oxododecanoyl-acp + NADPH  (cytosol)
   Genes: dwd:DSCW_59060

3. (3R)-3-Hydroxydecanoyl-[acyl-carrier-protein]:NADP+ oxidoreductase, EC 1.1.1.100, 2.3.1.85, 2.3.1.86
   (R)-3-Hydroxydecanoyl-[acyl-carrier protein] + NADP <-> 3-oxodecanoyl-acp + NADPH + H+  (cytosol)
   Genes: dwd:DSCW_59060

4. 3-oxoacyl-[acyl-carrier-protein] reductase, EC 1.1.1.100
   3-Oxostearoyl-[acp] + NADPH + H+ <-> 3-Hydroxystearoyl-[acp] + NADP  (cytosol)
   Genes: dwd:DSCW_59060

5. (3R)-3-Hydroxybutanoyl-[acyl-carrier protein]:NADP+ oxidoreductase, EC 1.1.1.100, 2.3.1.85, 2.3.1.86
   (R)-3-Hydroxybutanoyl-[acyl-carrier protein] + NADP <-> Acetoacetyl-ACP + NADPH  (cytosol)
   Genes: dwd:DSCW_59060

6. 3-Oxo-Meristoyl-[Acyl-Carrier Protein] Reductase, EC 1.1.1.100, 2.3.1.85, 2.3.1.86
   HMA + NADP <-> 3-oxotetradecanoyl-acp + NADPH  (cytosol)
   Genes: dwd:DSCW_59060

7. (3R)-3-Hydroxyoctanoyl-[acyl-carrier-protein]:NADP+ oxidoreductase, EC 1.1.1.100, 2.3.1.85, 2.3.1.86
   (R)-3-Hydroxyoctanoyl-[acyl-carrier protein] + NADP <-> 3-oxooctanoyl-acp + NADPH + H+  (cytosol)
   Genes: dwd:DSCW_59060

8. 3-Hydroxyhexanoyl-[Acyl-Carrier Protein] Reductase, EC 1.1.1.100, 2.3.1.85, 2.3.1.86
   D-3-Hydroxyhexanoyl-[acp] + NADP <-> 3-Oxohexanoyl-[acp] + NADPH  (cytosol)
   Genes: dwd:DSCW_59060

9. Fatty-Acyl-Acp Hydrolase (N-C8:0), EC 3.1.2.-, 3.1.2.14
   Octanoyl-ACP + H2O <-> octanoate + H+ + ACP  (cytosol)
   Genes: fma:FMG_1119

10. Fatty-Acyl-Acp Hydrolase (N-C10:0), EC 3.1.2.-, 3.1.2.14
   Decanoyl-ACP + H2O <-> Decanoate + H+ + ACP  (cytosol)
   Genes: fma:FMG_1119

11. 3.1.2.21-RXN, EC 3.1.2.14
   Dodecanoyl-ACP + H2O <-> ddca + H+ + ACP  (cytosol)
   Genes: fma:FMG_1119